W291_S157.asm1 (Gibbons-Lab/2023_cdiff_venturelli): 4 hydroxyphenylacetate catabolism
Organism: an organism or community that the file does not name
5 reactions and 1 gene.
The model file names no subsystems; reactions are grouped by the subsystem or pathway that their identifiers have in BiGG, VMH, KEGG or MetaCyc, so a group may be only a fragment of its pathway.

1. 4 hydroxyphenylacetate 3 monooxygenase FADH2 (4HOXPACMOF), EC 1.14.14.9
   4-Hydroxyphenylacetate + FADH2 + O2 => 3-4-Dihydroxyphenylacetate + FAD + H2O  (cytosol)

2. 3 4 dihydroxyphenylacetate 2 3 dioxygenase (DHPDO), EC 1.13.11.15
   3-4-Dihydroxyphenylacetate + O2 => 2-Hydroxy-5-carboxymethylmuconate-Semialdehyde + H+  (cytosol)

3. 4 carboxy 2 hydroxymuconate 6 semialdehyde dehydrogenase (CMCMSAD), EC 1.1.1.312, 1.2.1.60
   2-Hydroxy-5-carboxymethylmuconate-Semialdehyde + H2O + NAD+ => 5-Carboxymethyl-2-hydroxymuconate + 2 H+ + NADH  (cytosol)

4. 5 carboxymethyl 2 hydroxymuconate delta isomerase (CMHMI), EC 5.3.3.10
   5-Carboxymethyl-2-hydroxymuconate => 5-Carboxy-2-oxohept-3-enedioate  (cytosol)

5. 5 carboxy 2 oxohept 3 enedioate decarboxylation (OPTCCL)
   5-Carboxy-2-oxohept-3-enedioate + H+ => 2-Hydroxyhepta-2-4-dienedioate + CO2  (cytosol)
   Genes: W291_S157_k141_18_34